Cardiolipin Biosynthesis CL(i-15:0/i-16:0/i-20:0/21:0) (PW604590)

Organism: Bos taurus
Category: Metabolic
Propagated by homology from PW466293

Summary:
Cardiolipin (CL) is an important component of the inner mitochondrial membrane where it constitutes about 20% of the total lipid composition. It is essential for the optimal function of numerous enzymes that are involved in mitochondrial energy metabolism (Wikipedia). Cardiolipin biosynthesis occurs mainly in the mitochondria, but there also exists an alternative synthesis route for CDP-diacylglycerol that takes place in the endoplasmic reticulum. This second route may supplement this pathway. All membrane-localized enzymes are coloured dark green in the image. First, dihydroxyacetone phosphate (or glycerone phosphate) from glycolysis is used by the cytosolic enzyme glycerol-3-phosphate dehydrogenase [NAD(+)] to synthesize sn-glycerol 3-phosphate. Second, the mitochondrial outer membrane enzyme glycerol-3-phosphate acyltransferase esterifies an acyl-group to the sn-1 position of sn-glycerol 3-phosphate to form 1-acyl-sn-glycerol 3-phosphate (lysophosphatidic acid or LPA). Third, the enzyme 1-acyl-sn-glycerol-3-phosphate acyltransferase converts LPA into phosphatidic acid (PA or 1,2-diacyl-sn-glycerol 3-phosphate) by esterifying an acyl-group to the sn-2 position of the glycerol backbone. PA is then transferred to the inner mitochondrial membrane to continue cardiolipin synthesis. Fourth, magnesium-dependent phosphatidate cytidylyltransferase catalyzes the conversion of PA into CDP-diacylglycerol. Fifth, CDP-diacylglycerol--glycerol-3-phosphate 3-phosphatidyltransferase synthesizes phosphatidylglycerophosphate (PGP). Sixth, phosphatidylglycerophosphatase and protein-tyrosine phosphatase dephosphorylates PGP to form phosphatidylglycerol (PG). Last, cardiolipin synthase catalyzes the synthesis of cardiolipin by transferring a phosphatidyl group from a second CDP-diacylglycerol to PG. It requires a divalent metal cation cofactor.

Reactions among these elements:
1. Dihydroxyacetone phosphate + NADH => Glycerol 3-phosphate + NAD; enzyme: Glycerol-3-phosphate dehydrogenase [NAD(+)], cytoplasmic (GPD1)
2. Isopentadecanoyl-CoA + Glycerol 3-phosphate => Coenzyme A + LysoPA(i-15:0/0:0); enzyme: Glycerol-3-phosphate acyltransferase

Proteins:
Glycerol-3-phosphate dehydrogenase [NAD(+)], cytoplasmic (GPD1, Q5EA88); Glycerol-3-phosphate dehydrogenase [NAD(+)], cytoplasmic (GPD1, Q2HJE6); Phosphatidate cytidylyltransferase 2 (CDS2, A0JNC1); CDP-diacylglycerol--glycerol-3-phosphate 3-phosphatidyltransferase, mitochondrial (PGS1, Q2KJ28); Glycerol-3-phosphate acyltransferase; 1-Acyl-sn-glycerol-3-phosphate acyltransferase epsilon; Phosphatidylglycerophosphatase and protein-tyrosine phosphatase 1; Cardiolipin synthase

Genes in the diagram:
GPAM, AGPAT4, PTPMT1, CRLS1

Metabolites:
CDP-DG(i-15:0/i-16:0); Coenzyme A; Cytidine monophosphate; Cytidine triphosphate; Dihydroxyacetone phosphate; Glycerol 3-phosphate; Hydrogen Ion; Isohexadecanoyl-CoA; Isopentadecanoyl-CoA; LysoPA(i-15:0/0:0); NAD; NADH; PG(16:0/16:0); Phosphate; Pyrophosphate; Water